LPL_RA9 (Devlin-Moyer/macaw): mixed acid fermentation
Organism: Lactiplantibacillus plantarum WCFS1
7 reactions and 9 genes.

1. acetate kinase (ACETATEKIN-RXN), EC 2.7.2.1
   acetate + ATP <-> acetyl phosphate + ADP  (system)
   Genes: lp_0210 or lp_0310 or lp_2242

2. phosphotransacetylase;phosphate acetyltransferase (PHOSACETYLTRANS-RXN), EC 2.3.1.8
   acetyl-CoA + phosphate <-> acetyl phosphate + coenzyme A  (system)
   Genes: lp_0807

3. pyruvate kinase (PEPDEPHOS-RXN), EC 2.7.1.40
   ADP + phosphoenolpyruvate + H+ -> ATP + pyruvate  (system)
   Genes: lp_1897

4. D-lactate dehydrogenase (DLACTDEHYDROGNAD-RXN), EC 1.1.1.28
   NADH + H+ + pyruvate -> (R)-lactate + NAD+  (system)
   Genes: lp_0874 or lp_2057

5. fumarase;fumarase B;fumarate hydratase;fumarase C;;fumarase A (FUMHYDR-RXN), EC 4.2.1.2
   (S)-malate <-> fumarate + H2O  (system)
   Genes: lp_1112

6. alcohol dehydrogenase;ethanol dehydrogenase;NAD-dependent alcohol dehydrogenase;ethanol:NAD+ oxidoreductase (ALCOHOL-DEHYDROG-RXN), EC 1.1.1.1
   ethanol + NAD+ <-> acetaldehyde + NADH + H+  (system)
   Genes: lp_3662

7. acetaldehyde dehydrogenase;acetaldehyde dehydrogenase (acetylating);acylating aldehyde dehydrogenase;acetaldehyde dehydrogenase (acylating) (ACETALD-DEHYDROG-RXN), EC 1.2.1.10
   acetaldehyde + coenzyme A + NAD+ <-> acetyl-CoA + NADH + H+  (system)
   Genes: lp_3662

Genes: lp_0807, lp_3662, lp_0210, lp_0310, lp_2242, lp_1897, lp_1112, lp_0874, lp_2057